Cardiolipin Biosynthesis CL(i-12:0/i-20:0/a-17:0/a-15:0)[rac] (PW500641)

Organism: Homo sapiens
Category: Metabolic

Summary
Cardiolipin (CL) is an important component of the inner mitochondrial membrane where it constitutes about 20% of the total lipid composition. It is essential for the optimal function of numerous enzymes that are involved in mitochondrial energy metabolism (Wikipedia). Cardiolipin biosynthesis occurs mainly in the mitochondria, but there also exists an alternative synthesis route for CDP-diacylglycerol that takes place in the endoplasmic reticulum. This second route may supplement this pathway. All membrane-localized enzymes are coloured dark green in the image. First, dihydroxyacetone phosphate (or glycerone phosphate) from glycolysis is used by the cytosolic enzyme glycerol-3-phosphate dehydrogenase [NAD(+)] to synthesize sn-glycerol 3-phosphate. Second, the mitochondrial outer membrane enzyme glycerol-3-phosphate acyltransferase esterifies an acyl-group to the sn-1 position of sn-glycerol 3-phosphate to form 1-acyl-sn-glycerol 3-phosphate (lysophosphatidic acid or LPA). Third, the enzyme 1-acyl-sn-glycerol-3-phosphate acyltransferase converts LPA into phosphatidic acid (PA or 1,2-diacyl-sn-glycerol 3-phosphate) by esterifying an acyl-group to the sn-2 position of the glycerol backbone. PA is then transferred to the inner mitochondrial membrane to continue cardiolipin synthesis. Fourth, magnesium-dependent phosphatidate cytidylyltransferase catalyzes the conversion of PA into CDP-diacylglycerol. Fifth, CDP-diacylglycerol--glycerol-3-phosphate 3-phosphatidyltransferase synthesizes phosphatidylglycerophosphate (PGP). Sixth, phosphatidylglycerophosphatase and protein-tyrosine phosphatase dephosphorylates PGP to form phosphatidylglycerol (PG). Last, cardiolipin synthase catalyzes the synthesis of cardiolipin by transferring a phosphatidyl group from a second CDP-diacylglycerol to PG. It requires a divalent metal cation cofactor.

Proteins
Glycerol-3-phosphate dehydrogenase [NAD(+)], cytoplasmic (GPD1, P21695); 1-Acyl-sn-glycerol-3-phosphate acyltransferase epsilon (AGPAT5, Q9NUQ2); Phosphatidate cytidylyltransferase 2 (CDS2, O95674); CDP-diacylglycerol--glycerol-3-phosphate 3-phosphatidyltransferase, mitochondrial (PGS1, Q32NB8); Phosphatidylglycerophosphatase and protein-tyrosine phosphatase 1 (PTPMT1, Q8WUK0); Cardiolipin synthase (CRLS1, Q9UJA2); Glycerol-3-phosphate acyltransferase

Genes in the diagram
GPAM

Metabolites
CDP-DG(a-17:0/a-15:0); CDP-DG(i-12:0/i-20:0); Coenzyme A; Cytidine monophosphate; Cytidine triphosphate; Dihydroxyacetone phosphate; Glycerol 3-phosphate; Hydrogen Ion; Isododecanoyl-CoA; Isoeicosanoyl-CoA; LysoPA(i-12:0/0:0); NAD; NADH; PA(i-12:0/i-20:0); PG(16:0/16:0); PGP(i-12:0/i-20:0); Phosphate; Pyrophosphate; Water

Reactions among these elements
1. Dihydroxyacetone phosphate + NADH => Glycerol 3-phosphate + NAD; catalysed by Glycerol-3-phosphate dehydrogenase [NAD(+)], cytoplasmic (GPD1)
2. Isododecanoyl-CoA + Glycerol 3-phosphate => Coenzyme A + LysoPA(i-12:0/0:0); catalysed by Glycerol-3-phosphate acyltransferase (GPAM)
3. LysoPA(i-12:0/0:0) + Isoeicosanoyl-CoA => PA(i-12:0/i-20:0) + Coenzyme A; catalysed by 1-Acyl-sn-glycerol-3-phosphate acyltransferase epsilon (AGPAT5)
4. Cytidine triphosphate + PA(i-12:0/i-20:0) => Pyrophosphate + CDP-DG(i-12:0/i-20:0); catalysed by Phosphatidate cytidylyltransferase 2 (CDS2)
5. CDP-DG(i-12:0/i-20:0) + Glycerol 3-phosphate => PGP(i-12:0/i-20:0) + Cytidine monophosphate; catalysed by CDP-diacylglycerol--glycerol-3-phosphate 3-phosphatidyltransferase, mitochondrial (PGS1)

References
PMID 16678169, PMID 21173190, PMID 22409430